# Cardiolipin Biosynthesis CL(8:0/a-21:0/a-25:0/a-25:0) (PW578854)

Organism: Bos taurus
Category: Metabolic
Propagated by homology from PW375183

## Summary
Cardiolipin (CL) is an important component of the inner mitochondrial membrane where it constitutes about 20% of the total lipid composition. It is essential for the optimal function of numerous enzymes that are involved in mitochondrial energy metabolism (Wikipedia). Cardiolipin biosynthesis occurs mainly in the mitochondria, but there also exists an alternative synthesis route for CDP-diacylglycerol that takes place in the endoplasmic reticulum. This second route may supplement this pathway. All membrane-localized enzymes are coloured dark green in the image. First, dihydroxyacetone phosphate (or glycerone phosphate) from glycolysis is used by the cytosolic enzyme glycerol-3-phosphate dehydrogenase [NAD(+)] to synthesize sn-glycerol 3-phosphate. Second, the mitochondrial outer membrane enzyme glycerol-3-phosphate acyltransferase esterifies an acyl-group to the sn-1 position of sn-glycerol 3-phosphate to form 1-acyl-sn-glycerol 3-phosphate (lysophosphatidic acid or LPA). Third, the enzyme 1-acyl-sn-glycerol-3-phosphate acyltransferase converts LPA into phosphatidic acid (PA or 1,2-diacyl-sn-glycerol 3-phosphate) by esterifying an acyl-group to the sn-2 position of the glycerol backbone. PA is then transferred to the inner mitochondrial membrane to continue cardiolipin synthesis. Fourth, magnesium-dependent phosphatidate cytidylyltransferase catalyzes the conversion of PA into CDP-diacylglycerol. Fifth, CDP-diacylglycerol--glycerol-3-phosphate 3-phosphatidyltransferase synthesizes phosphatidylglycerophosphate (PGP). Sixth, phosphatidylglycerophosphatase and protein-tyrosine phosphatase dephosphorylates PGP to form phosphatidylglycerol (PG). Last, cardiolipin synthase catalyzes the synthesis of cardiolipin by transferring a phosphatidyl group from a second CDP-diacylglycerol to PG. It requires a divalent metal cation cofactor.

## Reactions among these elements
1. Dihydroxyacetone phosphate + NADH => Glycerol 3-phosphate + NAD; catalysed by Glycerol-3-phosphate dehydrogenase [NAD(+)], cytoplasmic (GPD1)
2. Octanoyl-CoA + Glycerol 3-phosphate => Coenzyme A + LysoPA(8:0/0:0); catalysed by Glycerol-3-phosphate acyltransferase (GNPAT)
3. LysoPA(8:0/0:0) + Anteisoheneicosanoyl-CoA => Coenzyme A + PA(8:0/a-21:0); catalysed by 1-Acyl-sn-glycerol-3-phosphate acyltransferase epsilon

## Proteins
Glycerol-3-phosphate dehydrogenase [NAD(+)], cytoplasmic (GPD1, Q5EA88); Glycerol-3-phosphate dehydrogenase [NAD(+)], cytoplasmic (GPD1, Q2HJE6); Phosphatidate cytidylyltransferase 2 (CDS2, A0JNC1); CDP-diacylglycerol--glycerol-3-phosphate 3-phosphatidyltransferase, mitochondrial (PGS1, Q2KJ28); Glycerol-3-phosphate acyltransferase; 1-Acyl-sn-glycerol-3-phosphate acyltransferase epsilon; Phosphatidylglycerophosphatase and protein-tyrosine phosphatase 1; Cardiolipin synthase

## Genes in the diagram
GPAM, AGPAT4, PTPMT1, CRLS1

## Metabolites
Anteisoheneicosanoyl-CoA; CDP-DG(a-25:0/a-25:0); Coenzyme A; Cytidine monophosphate; Cytidine triphosphate; Dihydroxyacetone phosphate; Glycerol 3-phosphate; Hydrogen Ion; LysoPA(8:0/0:0); NAD; NADH; Octanoyl-CoA; PA(8:0/a-21:0); PG(16:0/16:0); Phosphate; Pyrophosphate; Water